# De Novo Triacylglycerol Biosynthesis TG(18:2(9Z,12Z)/20:4(8Z,11Z,14Z,17Z)/20:5(5Z,8Z,11Z,14Z,17Z)) (SMP0086282, PW087301)

Organism: Caenorhabditis elegans
Category: Metabolic

## Description
A triglyceride (TG, triacylglycerol, TAG, or triacylglyceride) is an ester derived from glycerol and three fatty acids. Triglycerides are the main constituents of body fat in humans and other animals, as well as vegetable fat (Wikipedia). De novo biosynthesis of triglycerides is also known as the phosphatidic acid pathway. All membrane-localized enzymes are coloured dark green in the image. First, dihydroxyacetone phosphate (or glycerone phosphate) from glycolysis is used by the cytoplasmic enzyme glycerol-3-phosphate dehydrogenase [NAD(+)] to synthesize sn-glycerol 3-phosphate. Second, the mitochondrial outer membrane enzyme glycerol-3-phosphate acyltransferase esterifies an acyl-group to the sn-1 position of sn-glycerol 3-phosphate to form 1-acyl-sn-glycerol 3-phosphate (lysophosphatidic acid or LPA). The next three steps are localized to the endoplasmic reticulum membrane. The enzyme 1-acyl-sn-glycerol-3-phosphate acyltransferase converts LPA into phosphatidic acid (1,2-diacyl-sn-glycerol 3-phosphate) by esterifying an acyl-group to the sn-2 position of the glycerol backbone. Next, phosphatidate phosphatase catalyzes the conversion of phosphatidic acid into diacylglycerol. Last, the enzyme diacylglycerol O-acyltransferase synthesizes triacylglycerol from diacylglycerol and a fatty acyl-CoA.

## Reactions and transport
1. NADH + Dihydroxyacetone phosphate + Hydrogen Ion => NAD + Glycerol 3-phosphate; enzyme: Glycerol-3-phosphate dehydrogenase [NAD(+)], cytoplasmic (gpdh-2)
2. Linoleoyl-CoA + Glycerol 3-phosphate => Coenzyme A + LPA(18:2(9Z,12Z)/0:0); enzyme: Probable glycerol-3-phosphate acyltransferase, mitochondrial (acl-6)
3. Transport: LPA(18:2(9Z,12Z)/0:0) [Mitochondrial Outer Membrane] => LPA(18:2(9Z,12Z)/0:0) [Endoplasmic Reticulum Membrane]
4. LPA(18:2(9Z,12Z)/0:0) + Eicosatetraenoyl-CoA => Coenzyme A + PA(18:2(9Z,12Z)/20:4(8Z,11Z,14Z,17Z)); enzyme: Putative 1-acyl-sn-glycerol-3-phosphate acyltransferase acl-1 (acl-1)
5. Water + PA(18:2(9Z,12Z)/20:4(8Z,11Z,14Z,17Z)) => DG(18:2(9Z,12Z)/20:4(8Z,11Z,14Z,17Z)/0:0) + Phosphate; enzyme: LiPIN (Mammalian lipodystrophy associated) homolog (lpin-1)
6. Eicosapentaenoyl-CoA + DG(18:2(9Z,12Z)/20:4(8Z,11Z,14Z,17Z)/0:0) => Coenzyme A + TG(18:2(9Z,12Z)/20:4(8Z,11Z,14Z,17Z)/20:5(5Z,8Z,11Z,14Z,17Z)); enzyme: O-acyltransferase (mboa-2)

## Linked pathways
Glycolysis via Dihydroxyacetone phosphate

## Proteins
Probable glycerol-3-phosphate dehydrogenase 2 (gpdh-2, P34517); O-acyltransferase (mboa-2, Q9NCE1); LiPIN (Mammalian lipodystrophy associated) homolog (lpin-1, Q9XXT5); Putative 1-acyl-sn-glycerol-3-phosphate acyltransferase acl-1 (acl-1, Q93841); Probable glycerol-3-phosphate acyltransferase, mitochondrial (acl-6, Q22949)

## Metabolites
Coenzyme A; DG(18:2(9Z,12Z)/20:4(8Z,11Z,14Z,17Z)/0:0); Dihydroxyacetone phosphate; Eicosapentaenoyl-CoA; Eicosatetraenoyl-CoA; Glycerol 3-phosphate; Hydrogen Ion; LPA(18:2(9Z,12Z)/0:0); Linoleoyl-CoA; NAD; NADH; PA(18:2(9Z,12Z)/20:4(8Z,11Z,14Z,17Z)); Phosphate; TG(18:2(9Z,12Z)/20:4(8Z,11Z,14Z,17Z)/20:5(5Z,8Z,11Z,14Z,17Z)); Water